BO (cumbof/muODE): pyruvate fermentation to (R)-acetoin II
Organism: an organism or community that the file does not name
7 reactions and 2 genes.

1. pyruvate:pyruvate acetaldehydetransferase (decarboxylating), EC 2.2.1.6
   2 Pyruvate + H+ -> CO2 + ALCTT  (cytosol)
   Genes: CP012938_1_1851 or CP012938_1_2086

2. 2-Acetolactate pyruvate-lyase (carboxylating), EC 2.2.1.6
   ALCTT + TPP <-> Pyruvate + 2-Hydroxyethyl-ThPP  (cytosol)
   Genes: CP012938_1_1851 or CP012938_1_2086

3. pyruvate:thiamin diphosphate acetaldehydetransferase (decarboxylating), EC 2.2.1.6
   Pyruvate + H+ + TPP -> CO2 + 2-Hydroxyethyl-ThPP  (cytosol)
   Genes: CP012938_1_1851 or CP012938_1_2086

4. (S)-2-Aceto-2-hydroxybutanoate pyruvate-lyase (carboxylating), EC 2.2.1.6
   2-Hydroxyethyl-ThPP + 2-Oxobutyrate <-> TPP + 2-Aceto-2-hydroxybutanoate  (cytosol)
   Genes: CP012938_1_1851 or CP012938_1_2086

5. (S)-2-Acetolactate pyruvate-lyase (carboxylating), EC 2.2.1.6
   TPP + (2S)-2-hydroxy-2-methyl-3-oxobutanoate <-> Pyruvate + 2-Hydroxyethyl-ThPP  (cytosol)
   Genes: CP012938_1_1851 or CP012938_1_2086

6. pyruvate:2-oxobutanoate acetaldehydetransferase (decarboxylating), EC 2.2.1.6
   Pyruvate + H+ + 2-Oxobutyrate -> CO2 + 2-Aceto-2-hydroxybutanoate  (cytosol)
   Genes: CP012938_1_1851 or CP012938_1_2086

7. pyruvate:pyruvate acetaldehydetransferase (decarboxylating), EC 2.2.1.6
   2 Pyruvate + H+ -> CO2 + (2S)-2-hydroxy-2-methyl-3-oxobutanoate  (cytosol)
   Genes: CP012938_1_1851 or CP012938_1_2086

Genes: CP012938_1_1851, CP012938_1_2086